Histidine metabolism in Staphylococcus epidermidis VCU129
Subsystem of AGORA2 Staphylococcus epidermidis VCU129, a genome-scale metabolic model of Staphylococcus epidermidis VCU129, version 2.01. It holds 13 reactions and 19 genes.

1. ATP phosphoribosyltransferase, EC 2.4.2.17
   ATP + 5-Phospho-alpha-D-ribose 1-diphosphate → Diphosphate + 1-(5-Phosphoribosyl)-ATP  (cytosol)
   Genes: 904345.3.945_1.peg or 904345.3.946_2.peg
   MetaNetX MNXR68424

2. phosphoribosyl-ATP pyrophosphatase, EC 3.6.1.31
   H2O + 1-(5-Phosphoribosyl)-ATP → H+ + Diphosphate + 1-(5-Phosphoribosyl)-AMP  (cytosol)
   Genes: 904345.3.147_5_4.peg
   MetaNetX MNXR4426

3. phosphoribosyl-AMP cyclohydrolase, EC 3.5.4.19
   H2O + 1-(5-Phosphoribosyl)-AMP → 1-(5-Phosphoribosyl)-5-[(5-phosphoribosylamino)methylideneamino]imidazole-4-carboxamide  (cytosol)
   Genes: 904345.3.147_5_4.peg
   MetaNetX MNXR4424

4. 1-(5-phosphoribosyl)-5-[(5-phosphoribosylamino)methylideneamino)imidazole-4-carboxamide isomerase, EC 5.3.1.16
   1-(5-Phosphoribosyl)-5-[(5-phosphoribosylamino)methylideneamino]imidazole-4-carboxamide ⇌ 5-[(5-phospho-1-deoxyribulos-1-ylamino)methylideneamino]-1-(5-phosphoribosyl)imidazole-4-carboxamide  (cytosol)
   Genes: 904345.3.149_6.peg
   MetaNetX MNXR4439

5. Imidazole-glycerol-3-phosphate synthase, EC 2.4.2.-
   L-glutamine + 5-[(5-phospho-1-deoxyribulos-1-ylamino)methylideneamino]-1-(5-phosphoribosyl)imidazole-4-carboxamide → 5-Amino-1-(5-Phospho-D-ribosyl)imidazole-4-carboxamide + D-erythro-1-(Imidazol-4-yl)glycerol 3-phosphate + L-glutamate + H+  (cytosol)
   Genes: 904345.3.942_7.peg
   MetaNetX MNXR31741

6. imidazoleglycerol-phosphate dehydratase, EC 4.2.1.19
   D-erythro-1-(Imidazol-4-yl)glycerol 3-phosphate → H2O + 3-(Imidazol-4-yl)-2-oxopropyl phosphate  (cytosol)
   Genes: 904345.3.943_8.peg
   MetaNetX MNXR3090

7. formimidoylglutamase, EC 3.5.3.8
   N-Formimidoyl-L-glutamate + H2O + H+ → Formamide + L-glutamate  (cytosol)
   Genes: SEVCU129_RS08450 or SEVCU129_RS02385
   MetaNetX MNXR33152

8. histidinol dehydrogenase, EC 1.1.1.23
   H2O + L-Histidinol + 2 NAD+ → 3 H+ + L-histidine + 2 NADH  (cytosol)
   Genes: 904345.3.944_15.peg
   MetaNetX MNXR2968

9. L-histidinol:NAD+ oxidoreductase
   L-Histidinol + NAD+ ⇌ H+ + L-Histidinal + NADH  (cytosol)
   Genes: (WP_002491303.1 or SEVCU129_RS06625) or (SEVCU129_RS06625 or WP_002491303.1)
   MetaNetX MNXR58251

10. L-histidinal:NAD+ oxidoreductase
   H2O + L-Histidinal + NAD+ → 2 H+ + L-histidine + NADH  (cytosol)
   Genes: (WP_002491303.1 or SEVCU129_RS06625) or (WP_002491303.1 or SEVCU129_RS06625)
   MetaNetX MNXR59227

11. Imidazole Acetaldeyde Dehydrogenase, EC 1.2.1.3
   H2O + imidazole-4-acetaldehyde + NAD+ → 2 H+ + imidazol-4-ylacetate + NADH  (cytosol)
   Genes: WP_002447113.1 or SEVCU129_RS07525 or WP_002475608.1 or WP_002475465.1 or WP_002491076.1 or SEVCU129_RS03595
   Rhea 31062; KEGG R04065; MetaNetX MNXR95745

12. iad[c] amidohydrolase, EC 3.5.1.4
   H2O + Indole-3-acetamide → indole-3-acetate + Ammonium  (cytosol)
   Genes: SEVCU129_RS03795
   MetaNetX MNXR81679

13. N-Formyl-L-aspartate amidohydrolase
   H2O + N-Formyl-L-aspartate ⇌ L-aspartate + Formate  (cytosol)
   Genes: SEVCU129_RS03585

Genes: 904345.3.945_1.peg, 904345.3.946_2.peg, SEVCU129_RS08450, SEVCU129_RS02385, 904345.3.944_15.peg, WP_002491303.1, SEVCU129_RS06625, 904345.3.942_7.peg, 904345.3.943_8.peg, WP_002447113.1, SEVCU129_RS07525, WP_002475608.1, WP_002475465.1, WP_002491076.1, SEVCU129_RS03595, SEVCU129_RS03795, SEVCU129_RS03585, 904345.3.147_5_4.peg, 904345.3.149_6.peg